Stilbenoid, diarylheptanoid and gingerol biosynthesis in Burkholderia pseudomallei (strain 1710b)
Subsystem of Path2Models BMID000000141029, a genome-scale metabolic model of Burkholderia pseudomallei (strain 1710b). It holds 1 reaction and 2 genes.
The model assigns no subsystems; reactions are grouped by the KEGG pathway of their KEGG reaction, so a group may be only a fragment of its pathway. Arrows are two-way because the pipeline did not curate directions.

- piceatannol <=> trans-resveratrol in the intracellular. R04257 (EC 1.14.-.-), encoded by BURPS1710b_A0717 or BURPS1710b_A2494.